One subsystem of AGORA 1.03 Prevotella enoeca JCM 12259, a genome-scale metabolic model of Prevotella enoeca JCM 12259: 10 reactions and 10 genes.

1. 5aizc decarboxylase
   5-amino-1-(5-phospho-D-ribosyl)imidazole-4-carboxylate + H+ → 5-amino-1-(5-phospho-D-ribosyl)imidazole + CO2  (cytosol)
   Genes: (unknown gene and g.242258.CDS.1834) or g.242258.CDS.1834

2. 5-Nucleotidase (IMP), EC 3.1.3.5, 3.1.3.99
   H2O + IMP → Inosine + phosphate  (cytosol)
   Genes: g.242258.CDS.1435 or g.242258.CDS.2153 or g.242258.CDS.1115

3. Purine-Nucleoside Phosphorylase (Inosine), EC 2.4.2.1, 2.4.2.15
   Inosine + phosphate ⇌ Hypoxanthine + alpha-D-Ribose 1-phosphate  (cytosol)
   Genes: g.242258.CDS.2727 or g.242258.CDS.1842

4. Purine-Nucleoside Phosphorylase (Deoxyinosine), EC 2.4.2.1, 2.4.2.4
   Deoxyinosine + phosphate ⇌ 2-Deoxy-D-ribose 1-phosphate + Hypoxanthine  (cytosol)
   Genes: g.242258.CDS.1842 or g.242258.CDS.2727

5. Purine-Nucleoside Phosphorylase (Deoxyadenosine), EC 2.4.2.1
   2-deoxyadenosine + phosphate ⇌ 2-Deoxy-D-ribose 1-phosphate + Adenine  (cytosol)
   Genes: g.242258.CDS.1842 or g.242258.CDS.2727

6. Purine-Nucleoside Phosphorylase (Deoxyguanosine), EC 2.4.2.1, 2.4.2.4
   Deoxyguanosine + phosphate ⇌ 2-Deoxy-D-ribose 1-phosphate + Guanine  (cytosol)
   Genes: g.242258.CDS.1842 or g.242258.CDS.2727

7. Guanine Deaminase, EC 3.5.4.3
   Guanine + H2O + H+ → Ammonium + Xanthine  (cytosol)
   Genes: g.242258.CDS.740

8. xanthine phosphoribosyltransferase, EC 2.4.2.22, 2.4.2.8
   5-Phospho-alpha-D-ribose 1-diphosphate + Xanthine → Diphosphate + Xanthosine 5-phosphate  (cytosol)
   Genes: g.242258.CDS.2552 or g.242258.CDS.2177

9. Purine-Nucleoside Phosphorylase (Guanosine), EC 2.4.2.1, 2.4.2.15
   Guanosine + phosphate ⇌ Guanine + alpha-D-Ribose 1-phosphate  (cytosol)
   Genes: g.242258.CDS.2727 or g.242258.CDS.1842

10. Ureidoglycine aminohydrolase
   H2O + Ureidoglycine ⇌ Ammonium + (-)-Ureidoglycolate  (cytosol)
   Genes: g.242258.CDS.2599

Genes: g.242258.CDS.1834, g.242258.CDS.740, g.242258.CDS.1435, g.242258.CDS.2153, g.242258.CDS.1115, g.242258.CDS.1842, g.242258.CDS.2727, g.242258.CDS.2599, g.242258.CDS.2552, g.242258.CDS.2177

Subsystem: Purine catabolism